A KEGG organism pathway
Organism: Flavobacterium sp. CLA17 (Prokaryotes > Bacteria > Bacteroidota > Flavobacterium)
Derived from the reference map by orthology, which does not show that the pathway is active here.
Only part of this genome's gene assignments is listed here.

Genes:
- xth (HAV12_001665): exodeoxyribonuclease III [K01142; EC 3.1.11.2]
- ligA (HAV12_015515): DNA ligase (NAD+) [K01972; EC 6.5.1.2]
- polA (HAV12_020850): DNA polymerase I [K02335; EC 2.7.7.7]
- mutY (HAV12_021285): A/G-specific adenine glycosylase [K03575; EC 3.2.2.31]
- recJ (HAV12_002840): single-stranded-DNA-specific exonuclease [K07462; EC 3.1.-.-]

Name of this pathway: Base excision repair - Flavobacterium sp. CLA17
KEGG pathway flav03410
Class: Genetic Information Processing > Replication and repair

Base excision repair (BER) is the predominant DNA damage repair pathway for the processing of small base lesions, derived from oxidation and alkylation damages. BER is normally defined as DNA repair initiated by lesion-specific DNA glycosylases and completed by either of the two sub-pathways: short-patch BER where only one nucleotide is replaced and long-patch BER where 2-13 nucleotides are replaced. Each sub-pathway of BER relies on the formation of protein complexes that assemble at the site of the DNA lesion and facilitate repair in a coordinated fashion. This process of complex formation appears to provide an increase in specificity and efficiency to the BER pathway, thereby facilitating the maintenance of genome integrity by preventing the accumulation of highly toxic repair intermediates.
